One subsystem of bin8.mdl (vicru93/Community-scale-metabolic-modelling-in-AD), a genome-scale metabolic model of an organism or community that the file does not name: 35 reactions and 40 genes.
The model file names no subsystems; reactions are grouped by the subsystem or pathway that their identifiers have in BiGG, VMH, KEGG or MetaCyc, so a group may be only a fragment of its pathway.

reaction | equation | compartment | EC | gene rule | PMID
ATP:CMP phosphotransferase | ATP + CMP + H+ ⇌ ADP + CDP | cytosol | 2.7.4.14, 2.7.4.25 | bin8_IDBA_re-assembly_contigs.fa_assembly.RAST.CDS.1861_mRNA and bin8_IDBA_re-assembly_contigs.fa_assembly.RAST.CDS.1861 | -
2'-Deoxycytidine diphosphate:oxidized-thioredoxin 2'-oxidoreductase | CDP + trdrd → H2O + dCDP + trdox | cytosol | 1.17.4.1 | bin8_IDBA_re-assembly_contigs.fa_assembly.RAST.CDS.250 and bin8_IDBA_re-assembly_contigs.fa_assembly.RAST.CDS.249_mRNA and bin8_IDBA_re-assembly_contigs.fa_assembly.RAST.CDS.250_mRNA and bin8_IDBA_re-assembly_contigs.fa_assembly.RAST.CDS.249 | -
ATP:dCMP phosphotransferase | ATP + H+ + dCMP ⇌ ADP + dCDP | cytosol | 2.7.4.14, 2.7.4.25 | bin8_IDBA_re-assembly_contigs.fa_assembly.RAST.CDS.1861_mRNA and bin8_IDBA_re-assembly_contigs.fa_assembly.RAST.CDS.1861 | -
ATP:dCDP phosphotransferase | ATP + dCDP → ADP + dCTP | cytosol | 2.7.4.6 | - | -
ATP:CDP phosphotransferase | ATP + CDP → ADP + CTP | cytosol | 2.7.4.6 | - | -
2'-Deoxycytidine 5'-monophosphate phosphohydrolase | H2O + dCMP → Phosphate + Deoxycytidine | cytosol | 3.1.3.-, 3.1.3.5 | (bin8_IDBA_re-assembly_contigs.fa_assembly.RAST.CDS.1598 and bin8_IDBA_re-assembly_contigs.fa_assembly.RAST.CDS.1598_mRNA) or (bin8_IDBA_re-assembly_contigs.fa_assembly.RAST.CDS.911 and bin8_IDBA_re-assembly_contigs.fa_assembly.RAST.CDS.911_mRNA) | -
dCMP aminohydrolase | H2O + H+ + dCMP → NH3 + dUMP | cytosol | 3.5.4.12 | bin8_IDBA_re-assembly_contigs.fa_assembly.RAST.CDS.331 and bin8_IDBA_re-assembly_contigs.fa_assembly.RAST.CDS.1464 | -
ATP:dUMP phosphotransferase | ATP + H+ + dUMP ⇌ ADP + dUDP | cytosol | 2.7.4.4, 2.7.4.9 | bin8_IDBA_re-assembly_contigs.fa_assembly.RAST.CDS.335_mRNA and bin8_IDBA_re-assembly_contigs.fa_assembly.RAST.CDS.2058 and bin8_IDBA_re-assembly_contigs.fa_assembly.RAST.CDS.2058_mRNA and bin8_IDBA_re-assembly_contigs.fa_assembly.RAST.CDS.335 | -
2'-Deoxyuridine 5'-monophosphate phosphohydrolase | H2O + dUMP → Phosphate + Deoxyuridine | cytosol | 3.1.3.5 | (bin8_IDBA_re-assembly_contigs.fa_assembly.RAST.CDS.1598 and bin8_IDBA_re-assembly_contigs.fa_assembly.RAST.CDS.1598_mRNA) or (bin8_IDBA_re-assembly_contigs.fa_assembly.RAST.CDS.911 and bin8_IDBA_re-assembly_contigs.fa_assembly.RAST.CDS.911_mRNA) | -
deoxyuridine:orthophosphate 2-deoxy-D-ribosyltransferase | Phosphate + Deoxyuridine ⇌ Uracil + deoxyribose-1-phosphate | cytosol | 2.4.2.1, 2.4.2.4, 2.4.2.3, 2.4.2.23 | bin8_IDBA_re-assembly_contigs.fa_assembly.RAST.CDS.2157 and bin8_IDBA_re-assembly_contigs.fa_assembly.RAST.CDS.1239_mRNA and bin8_IDBA_re-assembly_contigs.fa_assembly.RAST.CDS.2157_mRNA and bin8_IDBA_re-assembly_contigs.fa_assembly.RAST.CDS.1239 | -
Uridine:phosphate alpha-D-ribosyltransferase | Phosphate + Uridine ⇌ Uracil + Ribose 1-phosphate | cytosol | 2.4.2.2, 2.4.2.3 | bin8_IDBA_re-assembly_contigs.fa_assembly.RAST.CDS.2157 and bin8_IDBA_re-assembly_contigs.fa_assembly.RAST.CDS.1239_mRNA and bin8_IDBA_re-assembly_contigs.fa_assembly.RAST.CDS.2157_mRNA and bin8_IDBA_re-assembly_contigs.fa_assembly.RAST.CDS.1239 | -
Cytidine:orthophosphate alpha-D-ribosyltransferase | Phosphate + Cytidine ⇌ Cytosine + Ribose 1-phosphate | cytosol | 2.4.2.2 | bin8_IDBA_re-assembly_contigs.fa_assembly.RAST.CDS.2157 and bin8_IDBA_re-assembly_contigs.fa_assembly.RAST.CDS.1239_mRNA and bin8_IDBA_re-assembly_contigs.fa_assembly.RAST.CDS.2157_mRNA and bin8_IDBA_re-assembly_contigs.fa_assembly.RAST.CDS.1239 | -
Cytosine aminohydrolase | H2O + H+ + Cytosine → NH3 + Uracil | cytosol | 3.5.4.1 | bin8_IDBA_re-assembly_contigs.fa_assembly.RAST.CDS.1629_mRNA and bin8_IDBA_re-assembly_contigs.fa_assembly.RAST.CDS.1629 | -
Cytidine-5'-monophosphate phosphoribohydrolase | H2O + CMP ⇌ ribose-5-phosphate + Cytosine | cytosol | 3.2.2.10 | bin8_IDBA_re-assembly_contigs.fa_assembly.RAST.CDS.1756 and bin8_IDBA_re-assembly_contigs.fa_assembly.RAST.CDS.1756_mRNA | -
thymidine:phosphate deoxy-alpha-D-ribosyltransferase | Phosphate + Thymidine ⇌ Thymine + deoxyribose-1-phosphate | cytosol | 2.4.2.2, 2.4.2.4 | bin8_IDBA_re-assembly_contigs.fa_assembly.RAST.CDS.2157 and bin8_IDBA_re-assembly_contigs.fa_assembly.RAST.CDS.1239_mRNA and bin8_IDBA_re-assembly_contigs.fa_assembly.RAST.CDS.2157_mRNA and bin8_IDBA_re-assembly_contigs.fa_assembly.RAST.CDS.1239 | -
5,10-methylenetetrahydrofolate,NADPH:dUMP C-methyltransferase | 5-10-Methylenetetrahydrofolate + dUMP + FADH2 → FAD + H+ + Tetrahydrofolate + dTMP | cytosol | 2.1.1.148 | - | -
Thymidylate 5'-phosphohydrolase | H2O + dTMP → Phosphate + Thymidine | cytosol | 3.1.3.35, 3.1.3.5 | (bin8_IDBA_re-assembly_contigs.fa_assembly.RAST.CDS.1598 and bin8_IDBA_re-assembly_contigs.fa_assembly.RAST.CDS.1598_mRNA) or (bin8_IDBA_re-assembly_contigs.fa_assembly.RAST.CDS.911 and bin8_IDBA_re-assembly_contigs.fa_assembly.RAST.CDS.911_mRNA) | -
ATP:dTMP phosphotransferase | ATP + H+ + dTMP ⇌ ADP + dTDP | cytosol | 2.7.4.12, 2.7.4.13, 2.7.4.9 | bin8_IDBA_re-assembly_contigs.fa_assembly.RAST.CDS.335_mRNA and bin8_IDBA_re-assembly_contigs.fa_assembly.RAST.CDS.2058 and bin8_IDBA_re-assembly_contigs.fa_assembly.RAST.CDS.2058_mRNA and bin8_IDBA_re-assembly_contigs.fa_assembly.RAST.CDS.335 | -
ATP:dTDP phosphotransferase | ATP + dTDP → ADP + TTP | cytosol | 2.7.4.6 | - | -
Cytidine-5'-monophosphate phosphohydrolase | H2O + CMP → Phosphate + Cytidine | cytosol | 3.1.3.91, 3.1.3.5 | (bin8_IDBA_re-assembly_contigs.fa_assembly.RAST.CDS.1598 and bin8_IDBA_re-assembly_contigs.fa_assembly.RAST.CDS.1598_mRNA) or (bin8_IDBA_re-assembly_contigs.fa_assembly.RAST.CDS.911 and bin8_IDBA_re-assembly_contigs.fa_assembly.RAST.CDS.911_mRNA) | -
5-Methylcytosine aminohydrolase | H2O + H+ + 5-Methylcytosine → NH3 + Thymine | cytosol | 3.5.4.1 | bin8_IDBA_re-assembly_contigs.fa_assembly.RAST.CDS.1629_mRNA and bin8_IDBA_re-assembly_contigs.fa_assembly.RAST.CDS.1629 | -
hydrogen-carbonate:L-glutamine amido-ligase (ADP-forming, carbamate-phosphorylating) | H2O + 2 ATP + L-Glutamine + H2CO3 → 2 ADP + Phosphate + L-Glutamate + 2 H+ + Carbamoylphosphate | cytosol | 6.3.5.5 | bin8_IDBA_re-assembly_contigs.fa_assembly.RAST.CDS.2169 and bin8_IDBA_re-assembly_contigs.fa_assembly.RAST.CDS.2169_mRNA | -
Carbamoyl-phosphate:L-aspartate carbamoyltransferase | L-Aspartate + Carbamoylphosphate → Phosphate + H+ + N-Carbamoyl-L-aspartate | cytosol | 2.1.3.2 | - | -
(S)-Dihydroorotate amidohydrolase | N-Carbamoyl-L-aspartate + H+ → H2O + S-Dihydroorotate | cytosol | 3.5.2.3 | - | -
(S)-dihydroorotate:NAD+ oxidoreductase | NAD + S-Dihydroorotate ⇌ NADH + H+ + Orotate | cytosol | 1.3.1.14, 1.3.3.2 | bin8_IDBA_re-assembly_contigs.fa_assembly.RAST.CDS.2092 and bin8_IDBA_re-assembly_contigs.fa_assembly.RAST.CDS.2092_mRNA | -
Orotidine-5'-phosphate:diphosphate phospho-alpha-D-ribosyl-transferase | PRPP + Orotate → PPi + H+ + Orotidylic acid | cytosol | 2.4.2.10 | bin8_IDBA_re-assembly_contigs.fa_assembly.RAST.CDS.2090 and bin8_IDBA_re-assembly_contigs.fa_assembly.RAST.CDS.2090_mRNA | -
orotidine-5'-phosphate carboxy-lyase (UMP-forming) | H+ + Orotidylic acid → CO2 + UMP | cytosol | 4.1.1.23 | bin8_IDBA_re-assembly_contigs.fa_assembly.RAST.CDS.2091_mRNA and bin8_IDBA_re-assembly_contigs.fa_assembly.RAST.CDS.2091 | -
Uridine 5'-monophosphate phosphohydrolase | H2O + UMP → Phosphate + Uridine | cytosol | 3.1.3.5 | (bin8_IDBA_re-assembly_contigs.fa_assembly.RAST.CDS.1598 and bin8_IDBA_re-assembly_contigs.fa_assembly.RAST.CDS.1598_mRNA) or (bin8_IDBA_re-assembly_contigs.fa_assembly.RAST.CDS.911 and bin8_IDBA_re-assembly_contigs.fa_assembly.RAST.CDS.911_mRNA) | -
ATP:UMP phosphotransferase | ATP + H+ + UMP → ADP + UDP | cytosol | 2.7.4.14, 2.7.4.4, 2.7.4.22 | - | -
5,6-Dihydrouracil amidohydrolase | H2O + Hydrouracil → H+ + 3-Ureidopropanoate | cytosol | 3.5.2.2 | bin8_IDBA_re-assembly_contigs.fa_assembly.RAST.CDS.798 and bin8_IDBA_re-assembly_contigs.fa_assembly.RAST.CDS.131_mRNA and bin8_IDBA_re-assembly_contigs.fa_assembly.RAST.CDS.798_mRNA and bin8_IDBA_re-assembly_contigs.fa_assembly.RAST.CDS.131 | -
5,6-Dihydrothymine amidohydrolase | H2O + Dihydrothymine → H+ + 3-Ureidoisobutyrate | cytosol | 3.5.2.2 | bin8_IDBA_re-assembly_contigs.fa_assembly.RAST.CDS.798 and bin8_IDBA_re-assembly_contigs.fa_assembly.RAST.CDS.131_mRNA and bin8_IDBA_re-assembly_contigs.fa_assembly.RAST.CDS.798_mRNA and bin8_IDBA_re-assembly_contigs.fa_assembly.RAST.CDS.131 | -
2'-Deoxyuridine 5'-diphosphate:oxidized-thioredoxin 2'-oxidoreductase | UDP + trdrd → H2O + dUDP + trdox | cytosol | 1.17.4.1 | bin8_IDBA_re-assembly_contigs.fa_assembly.RAST.CDS.250 and bin8_IDBA_re-assembly_contigs.fa_assembly.RAST.CDS.249_mRNA and bin8_IDBA_re-assembly_contigs.fa_assembly.RAST.CDS.250_mRNA and bin8_IDBA_re-assembly_contigs.fa_assembly.RAST.CDS.249 | -
ATP:UDP phosphotransferase | ATP + UDP → ADP + UTP | cytosol | 2.7.4.6 | - | -
UTP:L-glutamine amido-ligase (ADP-forming) | H2O + ATP + L-Glutamine + UTP → ADP + Phosphate + L-Glutamate + CTP + 2 H+ | cytosol | 6.3.4.2 | bin8_IDBA_re-assembly_contigs.fa_assembly.RAST.CDS.1091_mRNA and bin8_IDBA_re-assembly_contigs.fa_assembly.RAST.CDS.306 and bin8_IDBA_re-assembly_contigs.fa_assembly.RAST.CDS.1091 and bin8_IDBA_re-assembly_contigs.fa_assembly.RAST.CDS.306_mRNA | -
UTP:ammonia ligase(ADP-forming) | ATP + NH3 + UTP → ADP + Phosphate + CTP + 2 H+ | cytosol | 6.3.4.2 | bin8_IDBA_re-assembly_contigs.fa_assembly.RAST.CDS.1091_mRNA and bin8_IDBA_re-assembly_contigs.fa_assembly.RAST.CDS.306 and bin8_IDBA_re-assembly_contigs.fa_assembly.RAST.CDS.1091 and bin8_IDBA_re-assembly_contigs.fa_assembly.RAST.CDS.306_mRNA | -

Genes: bin8_IDBA_re-assembly_contigs.fa_assembly.RAST.CDS.1861_mRNA, bin8_IDBA_re-assembly_contigs.fa_assembly.RAST.CDS.1861, bin8_IDBA_re-assembly_contigs.fa_assembly.RAST.CDS.1598, bin8_IDBA_re-assembly_contigs.fa_assembly.RAST.CDS.1598_mRNA, bin8_IDBA_re-assembly_contigs.fa_assembly.RAST.CDS.911, bin8_IDBA_re-assembly_contigs.fa_assembly.RAST.CDS.911_mRNA, bin8_IDBA_re-assembly_contigs.fa_assembly.RAST.CDS.2091_mRNA, bin8_IDBA_re-assembly_contigs.fa_assembly.RAST.CDS.2091, bin8_IDBA_re-assembly_contigs.fa_assembly.RAST.CDS.1629_mRNA, bin8_IDBA_re-assembly_contigs.fa_assembly.RAST.CDS.1629, bin8_IDBA_re-assembly_contigs.fa_assembly.RAST.CDS.331, bin8_IDBA_re-assembly_contigs.fa_assembly.RAST.CDS.1464, bin8_IDBA_re-assembly_contigs.fa_assembly.RAST.CDS.2090, bin8_IDBA_re-assembly_contigs.fa_assembly.RAST.CDS.2090_mRNA, bin8_IDBA_re-assembly_contigs.fa_assembly.RAST.CDS.2157, bin8_IDBA_re-assembly_contigs.fa_assembly.RAST.CDS.1239_mRNA, bin8_IDBA_re-assembly_contigs.fa_assembly.RAST.CDS.2157_mRNA, bin8_IDBA_re-assembly_contigs.fa_assembly.RAST.CDS.1239, bin8_IDBA_re-assembly_contigs.fa_assembly.RAST.CDS.1091_mRNA, bin8_IDBA_re-assembly_contigs.fa_assembly.RAST.CDS.306, bin8_IDBA_re-assembly_contigs.fa_assembly.RAST.CDS.1091, bin8_IDBA_re-assembly_contigs.fa_assembly.RAST.CDS.306_mRNA, bin8_IDBA_re-assembly_contigs.fa_assembly.RAST.CDS.2169, bin8_IDBA_re-assembly_contigs.fa_assembly.RAST.CDS.2169_mRNA, bin8_IDBA_re-assembly_contigs.fa_assembly.RAST.CDS.2092, bin8_IDBA_re-assembly_contigs.fa_assembly.RAST.CDS.2092_mRNA, bin8_IDBA_re-assembly_contigs.fa_assembly.RAST.CDS.335_mRNA, bin8_IDBA_re-assembly_contigs.fa_assembly.RAST.CDS.2058, bin8_IDBA_re-assembly_contigs.fa_assembly.RAST.CDS.2058_mRNA, bin8_IDBA_re-assembly_contigs.fa_assembly.RAST.CDS.335, bin8_IDBA_re-assembly_contigs.fa_assembly.RAST.CDS.798, bin8_IDBA_re-assembly_contigs.fa_assembly.RAST.CDS.131_mRNA, bin8_IDBA_re-assembly_contigs.fa_assembly.RAST.CDS.798_mRNA, bin8_IDBA_re-assembly_contigs.fa_assembly.RAST.CDS.131, bin8_IDBA_re-assembly_contigs.fa_assembly.RAST.CDS.1756, bin8_IDBA_re-assembly_contigs.fa_assembly.RAST.CDS.1756_mRNA, bin8_IDBA_re-assembly_contigs.fa_assembly.RAST.CDS.250, bin8_IDBA_re-assembly_contigs.fa_assembly.RAST.CDS.249_mRNA, bin8_IDBA_re-assembly_contigs.fa_assembly.RAST.CDS.250_mRNA, bin8_IDBA_re-assembly_contigs.fa_assembly.RAST.CDS.249

Subsystem: Pyrimidine metabolism